One subsystem of GCF_000154205.1_ASM15420v1_genomic (zimmmermann-kogadeeva-group/GEMsembler), a genome-scale metabolic model of an organism or community that the file does not name: 3 reactions and 28 genes.

reaction | equation | compartment | EC | gene rule | PMID
ATP phosphohydrolase (protein-secreting) | H2O + ATP → H+ + ADP + Phosphate | cytosol | 7.6.2.2, 3.6.3.44 | (NZ_DS362220.1_156118_154391 or NZ_DS362220.1_280963_281724 or NZ_DS362223.1_8180_8917 or NZ_DS362234.1_57484_58146 or NZ_DS362239.1_44210_42375 or NZ_DS362241.1_88526_86976 or NZ_DS362242.1_94551_96146 or NZ_DS362243.1_160065_160736 or NZ_DS362244.1_148924_150549 or NZ_DS362244.1_50205_51776 or NZ_DS362244.1_131730_131065 or NZ_DS362245.1_74772_73180 or NZ_DS362247.1_6200_5442 or NZ_DS362249.1_342942_341128 or NZ_DS362249.1_114550_113810 or NZ_DS362249.1_32964_32311) and (NZ_DS362236.1_14034_11236 or NZ_DS362240.1_78205_75455) and (NZ_DS362243.1_3359_5104 or NZ_DS362246.1_82022_80523) and NZ_DS362243.1_26043_24772 and (NZ_DS362243.1_5254_6573 or NZ_DS362246.1_86974_85475) and (NZ_DS362243.1_2500_3336 or NZ_DS362246.1_80329_79448) and NZ_DS362243.1_1893_2480 and NZ_DS362244.1_145035_143977 and NZ_DS362246.1_138161_137496 | -
F(1)-ATPase | ADP [cytosol] + Phosphate [cytosol] + 4 H+ [extracellular space] → 3 H+ [cytosol] + H2O [cytosol] + ATP [cytosol] | several | 7.1.2.2, 3.6.3.14 | (NZ_DS362220.1_280963_281724 or NZ_DS362249.1_342942_341128) and (NZ_DS362243.1_3359_5104 or NZ_DS362246.1_82022_80523) and NZ_DS362243.1_26043_24772 and (NZ_DS362243.1_5254_6573 or NZ_DS362246.1_86974_85475) and (NZ_DS362243.1_2500_3336 or NZ_DS362246.1_80329_79448) and NZ_DS362243.1_1893_2480 and NZ_DS362246.1_138161_137496 | -
ATP synthase (three protons for one ATP) | 2 H+ [cytosol] + H2O [cytosol] + ATP [cytosol] → ADP [cytosol] + Phosphate [cytosol] + 3 H+ [extracellular space] | several | 7.1.2.2, 3.6.3.14 | (NZ_DS362220.1_280963_281724 or NZ_DS362249.1_342942_341128) and (NZ_DS362243.1_3359_5104 or NZ_DS362246.1_82022_80523) and NZ_DS362243.1_26043_24772 and (NZ_DS362243.1_5254_6573 or NZ_DS362246.1_86974_85475) and (NZ_DS362243.1_2500_3336 or NZ_DS362246.1_80329_79448) and NZ_DS362243.1_1893_2480 and NZ_DS362246.1_138161_137496 | -

Genes: NZ_DS362220.1_156118_154391, NZ_DS362220.1_280963_281724, NZ_DS362223.1_8180_8917, NZ_DS362234.1_57484_58146, NZ_DS362239.1_44210_42375, NZ_DS362241.1_88526_86976, NZ_DS362242.1_94551_96146, NZ_DS362243.1_160065_160736, NZ_DS362244.1_148924_150549, NZ_DS362244.1_50205_51776, NZ_DS362244.1_131730_131065, NZ_DS362245.1_74772_73180, NZ_DS362247.1_6200_5442, NZ_DS362249.1_342942_341128, NZ_DS362249.1_114550_113810, NZ_DS362249.1_32964_32311, NZ_DS362236.1_14034_11236, NZ_DS362240.1_78205_75455, NZ_DS362243.1_3359_5104, NZ_DS362246.1_82022_80523, NZ_DS362243.1_26043_24772, NZ_DS362243.1_5254_6573, NZ_DS362246.1_86974_85475, NZ_DS362243.1_2500_3336, NZ_DS362246.1_80329_79448, NZ_DS362243.1_1893_2480, NZ_DS362244.1_145035_143977, NZ_DS362246.1_138161_137496

Subsystem: ATP biosynthesis